One subsystem of GCA_014931415.1 (dienerlab/2026_strain_course), a genome-scale metabolic model of an organism or community that the file does not name: 10 reactions and 2 genes.

1. (2E,6E)-farnesyl-diphosphate:isopentenyl-diphosphate cistransferase (adding 8 isopentenyl units), EC 2.5.1.31
   7 Isopentenyldiphosphate + trans,trans,cis-Geranylgeranyl diphosphate → 7 PPi + 7 H+ + Bactoprenyl diphosphate  (cytosol)
   Genes: CP063121_1_903

2. Undecaprenyl-diphosphate phosphohydrolase, EC 3.6.1.27
   H2O + Bactoprenyl diphosphate → Phosphate + 2 H+ + Undecaprenylphosphate  (cytosol)
   Genes: CP063121_1_1252

3. Undecaprenyl diphosphate synthase, EC 2.5.1.31
   8 Isopentenyldiphosphate + Farnesyldiphosphate → 8 PPi + 8 H+ + Bactoprenyl diphosphate  (cytosol)
   Genes: CP063121_1_903

4. trans,trans,cis-geranylgeranyl-diphosphate:isopentenyl-diphosphate, EC 2.5.1.31
   H+ + Isopentenyldiphosphate + trans,trans,cis-Geranylgeranyl diphosphate → PPi + ditrans,dicis-Pentaprenyl diphosphate  (cytosol)
   Genes: CP063121_1_903

5. ditrans,dicis-pentaprenyl-diphosphate:isopentenyl-diphosphate, EC 2.5.1.31
   Isopentenyldiphosphate + ditrans,dicis-Pentaprenyl diphosphate → PPi + H+ + ditrans,tricis-Hexaprenyl diphosphate  (cytosol)
   Genes: CP063121_1_903

6. ditrans,tricis-hexaprenyl-diphosphate:isopentenyl-diphosphate, EC 2.5.1.31
   Isopentenyldiphosphate + ditrans,tricis-Hexaprenyl diphosphate → PPi + H+ + ditrans,tetracis-Heptaprenyl diphosphate  (cytosol)
   Genes: CP063121_1_903

7. ditrans,tetracis-heptaprenyl-diphosphate:isopentenyl-diphosphate, EC 2.5.1.31
   Isopentenyldiphosphate + ditrans,tetracis-Heptaprenyl diphosphate → PPi + H+ + ditrans,pentacis-Octaprenyl diphosphate  (cytosol)
   Genes: CP063121_1_903

8. ditrans,pentacis-octaprenyl-diphosphate:isopentenyl-diphosphate, EC 2.5.1.31
   Isopentenyldiphosphate + ditrans,pentacis-Octaprenyl diphosphate → PPi + H+ + ditrans,hexacis-Nonaprenyl diphosphate  (cytosol)
   Genes: CP063121_1_903

9. ditrans,hexacis-nonaprenyl-diphosphate:isopentenyl-diphosphate, EC 2.5.1.31
   Isopentenyldiphosphate + ditrans,hexacis-Nonaprenyl diphosphate → PPi + 3 H+ + all trans Decaprenyl diphosphate  (cytosol)
   Genes: CP063121_1_903

10. Di-trans-poly-cis-decaprenylcistransferase, EC 2.5.1.31
   Isopentenyldiphosphate + all trans Decaprenyl diphosphate → PPi + H+ + Bactoprenyl diphosphate  (cytosol)
   Genes: CP063121_1_903

Genes: CP063121_1_1252, CP063121_1_903

Subsystem: di-trans,poly-cis-undecaprenyl phosphate biosynthesis